UDP-N-acetylmuramoyl-pentapeptide biosynthesis II (lysine-containing) in Klebsiella pneumoniae subsp. pneumoniae HS11286
Subsystem of Klebsiella_pneumoniae_subsp._pneumoniae_HS11286_Metacyc (JunGeng/Microbiota-D3), a genome-scale metabolic model of Klebsiella pneumoniae subsp. pneumoniae HS11286. It holds 6 reactions and 7 genes.

1. glutamate racemase, EC 5.1.1.3
   L-glutamate ⇌ D-glutamate  (system)
   Genes: KPHS_01090

2. UDP-N-acetylmuramoylalanine--D-glutamate ligase;UDP-N-acetylmuramoyl-L-alaninemdashD-glutamate ligase, EC 6.3.2.9
   ATP + UDP-N-acetyl-alpha-D-muramoyl-L-alanine + D-glutamate → ADP + H+ + phosphate + UDP-N-acetyl-alpha-D-muramoyl-L-alanyl-D-glutamate  (system)
   Genes: KPHS_08080

3. D-alanine-D-alanine ligase;D-alaninemdashD-alanine ligase;D-alanine--D-alanine ligase;D-alanine:D-alanine ligase, EC 6.3.2.4
   ATP + 2 D-alanine → ADP + D-alanyl-D-alanine + H+ + phosphate  (system)
   Genes: KPHS_08130 or KPHS_10610

4. UDP-N-acetylglucosamine 1-carboxyvinyltransferase;UDP-N-acetylglucosamine enolpyruvyl transferase, EC 2.5.1.7
   phosphoenolpyruvate + UDP-N-acetyl-alpha-D-glucosamine → phosphate + UDP-N-acetyl-alpha-D-glucosamine-enolpyruvate  (system)
   Genes: KPHS_47380

5. UDP-N-acetylenolpyruvylglucosamine reductase;UDP-N-acetylenolpyruvoylglucosamine reductase, EC 1.3.1.98
   NADPH + H+ + UDP-N-acetyl-alpha-D-glucosamine-enolpyruvate → NADP+ + UDP-N-acetyl-alpha-D-muramate  (system)
   Genes: KPHS_01910

6. UDP-N-acetylmuramatemdashL-alanine ligase;UDP-N-acetylmuramate--L-alanine ligase;UDP-N-acetylmuramoyl--L-alanine ligase, EC 6.3.2.8
   ATP + L-alanine + UDP-N-acetyl-alpha-D-muramate → ADP + UDP-N-acetyl-alpha-D-muramoyl-L-alanine + H+ + phosphate  (system)
   Genes: KPHS_08120

Genes: KPHS_01090, KPHS_08130, KPHS_10610, KPHS_01910, KPHS_47380, KPHS_08080, KPHS_08120